One subsystem of AGORA2 Escherichia coli 07798, a genome-scale metabolic model of Escherichia coli 07798, version 2.01: 3 reactions and 5 genes.

1. 3alpha,7alpha,24-trihydroxy-5beta-cholestanoyl-CoA oxidoreductase (NAD)
   25(S)-trihydroxycoprostanoyl-CoA + Nicotinamide adenine dinucleotide <-> 3a,7a-Dihydroxy-5b-24-oxocholestanoyl-CoA + proton + Nicotinamide adenine dinucleotide - reduced  (cytosol)
   Genes: BE42_RS09665 or BE42_RS02670

2. 11-Deoxycorticosterone ketol-isomerase
   11-deoxycorticosterone <-> 20-Hydroxy-3-oxopregn-4-en-21-al  (cytosol)
   Genes: WP_000724148.1 or BE42_RS07770

3. Steryl-Sulfatase, EC 3.1.6.2
   3beta-hydroxyandrost-5-en-17-one 3-sulfate(1-) + Water -> 3beta-hydroxyandrost-5-en-17-one + proton + sulfate  (cytosol)
   Genes: BE42_RS03460
   KEGG R03404; MetaNetX MNXR104605

Genes: BE42_RS09665, BE42_RS02670, WP_000724148.1, BE42_RS07770, BE42_RS03460

Subsystem: Steroid metabolism